One subsystem of model_carveme (pg42876/Project_DraftModels), a genome-scale metabolic model of an organism or community that the file does not name: 4 reactions and 1 gene.
The model file names no subsystems; reactions are grouped by the subsystem or pathway that their identifiers have in BiGG, VMH, KEGG or MetaCyc, so a group may be only a fragment of its pathway.

- 4-Amino-5-hydroxymethyl-2-methylpyrimidine + CTP → 4-Amino-2-methyl-5-phosphomethylpyrimidine + CDP + H+ in the cytosol. Hydroxymethylpyrimidine kinase (CTP), encoded by tr_K2R5G4_K2R5G4_METFP.
- 4-Amino-5-hydroxymethyl-2-methylpyrimidine + UTP → 4-Amino-2-methyl-5-phosphomethylpyrimidine + H+ + UDP in the cytosol. Hydroxymethylpyrimidine kinase (UTP), encoded by tr_K2R5G4_K2R5G4_METFP.
- 4-Amino-5-hydroxymethyl-2-methylpyrimidine + GTP → 4-Amino-2-methyl-5-phosphomethylpyrimidine + GDP + H+ in the cytosol. Hydroxymethylpyrimidine kinase (GTP), encoded by tr_K2R5G4_K2R5G4_METFP.
- Flavin adenine dinucleotide reduced + H+ + 5,10-Methylenetetrahydrofolate → 5-Methyltetrahydrofolate + Flavin adenine dinucleotide oxidized in the cytosol. 5,10-methylenetetrahydrofolate reductase (FADH2) (EC 1.7.99.5), no gene assigned.

Subsystem: Vitamins and Cofactor Biosynthesis